One subsystem of iCN718 strain model 509170.6, a genome-scale metabolic model of Acinetobacter baumannii strain 509170.6: 11 reactions and 9 genes.

reaction | equation | compartment | EC | gene rule | PMID
Phosphopentomutase 2 (deoxyribose) | 2-Deoxy-D-ribose 1-phosphate <=> 2-Deoxy-D-ribose 5-phosphate | cytosol | 5.4.2.7 | - | -
Deoxyribose-phosphate aldolase | 2-Deoxy-D-ribose 5-phosphate => Acetaldehyde + Glyceraldehyde 3-phosphate | cytosol | 4.1.2.4 | - | -
Transketolase | Alpha-D-Ribose 5-phosphate + D-Xylulose 5-phosphate <=> Glyceraldehyde 3-phosphate + Sedoheptulose 7-phosphate | cytosol | 2.2.1.1 | ABAYE2116 | -
Transketolase | D-Erythrose 4-phosphate + D-Xylulose 5-phosphate <=> D-Fructose 6-phosphate + Glyceraldehyde 3-phosphate | cytosol | 2.2.1.1 | ABAYE2116 | -
Transaldolase | Glyceraldehyde 3-phosphate + Sedoheptulose 7-phosphate <=> D-Erythrose 4-phosphate + D-Fructose 6-phosphate | cytosol | 2.2.1.2 | ABAYE1510 | -
Gluconokinase | ATP C10H12N5O13P3 + D-Gluconate => 6-Phospho-D-gluconate + ADP C10H12N5O10P2 + H+ | cytosol | 2.7.1.12 | ABAYE3278 | -
6-phosphogluconate dehydratase | 6-Phospho-D-gluconate => 2-Dehydro-3-deoxy-D-gluconate 6-phosphate + H2O | cytosol | 4.2.1.12 | ABAYE3281 | -
2-dehydro-3-deoxy-phosphogluconate aldolase | 2-Dehydro-3-deoxy-D-gluconate 6-phosphate => Glyceraldehyde 3-phosphate + Pyruvate | cytosol | 4.1.2.14, 4.1.2.55 | ABAYE3280 | -
Phosphopentomutase | Alpha-D-Ribose 1-phosphate <=> Alpha-D-Ribose 5-phosphate | cytosol | 5.4.2, 5.4.2.2, 5.4.2.7 | ABAYE2928 or ABAYE3800 | -
Ribose-5-phosphate isomerase | Alpha-D-Ribose 5-phosphate <=> D-Ribulose 5-phosphate | cytosol | 5.3.1.6 | ABAYE1650 | -
Ribulose 5-phosphate 3-epimerase | D-Ribulose 5-phosphate <=> D-Xylulose 5-phosphate | cytosol | 5.1.3.1 | ABAYE3114 | -

Genes: ABAYE3114, ABAYE1650, ABAYE2116, ABAYE1510, ABAYE3280, ABAYE3278, ABAYE3281, ABAYE2928, ABAYE3800

Subsystem: Pentose phosphate pathway